Transport, Outer Membrane Porin in an organism or community that the file does not name (part 2 of 2)
Subsystem of P1_D1 (Mvgnu/glyclact), a genome-scale metabolic model of an organism or community that the file does not name. It holds 282 reactions and 16 genes.
The model file names no subsystems; reactions are grouped by the subsystem or pathway that their identifiers have in BiGG, VMH, KEGG or MetaCyc, so a group may be only a fragment of its pathway.

141. Glycerol-2-phosphate transport via diffusion (extracellular to periplasm)
   Glycerol 2-phosphate [extracellular space] ⇌ Glycerol 2-phosphate [periplasm]
   Genes: LEKOLBFH_00526 or LEKOLBFH_01278 or LEKOLBFH_01927 or LEKOLBFH_02224 or LEKOLBFH_02320 or LEKOLBFH_02515

142. Glycerol-3-phosphate transport via diffusion (extracellular to periplasm)
   Glycerol 3-phosphate [extracellular space] ⇌ Glycerol 3-phosphate [periplasm]
   Genes: LEKOLBFH_00526 or LEKOLBFH_01278 or LEKOLBFH_01927 or LEKOLBFH_02224 or LEKOLBFH_02320 or LEKOLBFH_02515

143. D-glycerate transport via diffusion (extracellular to periplasm)
   (R)-Glycerate [extracellular space] ⇌ (R)-Glycerate [periplasm]
   Genes: LEKOLBFH_00526 or LEKOLBFH_01278 or LEKOLBFH_01927 or LEKOLBFH_02224 or LEKOLBFH_02320 or LEKOLBFH_02515

144. Glycolate transport via diffusion (extracellular to periplasm)
   Glycolate [extracellular space] ⇌ Glycolate [periplasm]
   Genes: LEKOLBFH_00526 or LEKOLBFH_01278 or LEKOLBFH_01927 or LEKOLBFH_02224 or LEKOLBFH_02320 or LEKOLBFH_02515

145. Glycerol transport via diffusion (extracellular to periplasm)
   Glycerol [extracellular space] ⇌ Glycerol [periplasm]
   Genes: LEKOLBFH_00526 or LEKOLBFH_01242 or LEKOLBFH_01278 or LEKOLBFH_01552 or LEKOLBFH_01927 or LEKOLBFH_02224 or LEKOLBFH_02320 or LEKOLBFH_02515 or LEKOLBFH_04343

146. Glycine transport via diffusion (extracellular to periplasm)
   Glycine [extracellular space] ⇌ Glycine [periplasm]
   Genes: LEKOLBFH_00526 or LEKOLBFH_01278 or LEKOLBFH_01927 or LEKOLBFH_02224 or LEKOLBFH_02320 or LEKOLBFH_02515

147. GMP transport via diffusion (extracellular to periplasm)
   GMP [extracellular space] ⇌ GMP [periplasm]
   Genes: LEKOLBFH_00526 or LEKOLBFH_01278 or LEKOLBFH_01927 or LEKOLBFH_02224 or LEKOLBFH_02320 or LEKOLBFH_02515

148. Guanosine transport via diffusion (extracellular to periplasm)
   Guanosine [extracellular space] ⇌ Guanosine [periplasm]
   Genes: LEKOLBFH_00526 or LEKOLBFH_01278 or LEKOLBFH_01927 or LEKOLBFH_02224 or LEKOLBFH_02320 or LEKOLBFH_02515

149. Glutathione transport via diffusion (extracellular to periplasm)
   Reduced glutathione [extracellular space] ⇌ Reduced glutathione [periplasm]
   Genes: LEKOLBFH_00526 or LEKOLBFH_01278 or LEKOLBFH_01927 or LEKOLBFH_02224 or LEKOLBFH_02320 or LEKOLBFH_02515

150. GTP transport via diffusion (extracellular to periplasm)
   GTP [extracellular space] ⇌ GTP [periplasm]
   Genes: LEKOLBFH_00526 or LEKOLBFH_01278 or LEKOLBFH_01927 or LEKOLBFH_02224 or LEKOLBFH_02320 or LEKOLBFH_02515

151. Hydrogen peroxide transport via diffusion (external)
   Hydrogen peroxide [extracellular space] ⇌ Hydrogen peroxide [periplasm]
   Genes: LEKOLBFH_00526 or LEKOLBFH_01278 or LEKOLBFH_01927 or LEKOLBFH_02224 or LEKOLBFH_02320 or LEKOLBFH_02515 (can also be spontaneous)

152. H2O transport via diffusion (extracellular to periplasm)
   H2O [extracellular space] ⇌ H2O [periplasm]
   Genes: LEKOLBFH_00504 or LEKOLBFH_00526 or LEKOLBFH_00765 or LEKOLBFH_01278 or LEKOLBFH_01552 or LEKOLBFH_01927 or LEKOLBFH_02189 or LEKOLBFH_02224 or LEKOLBFH_02320 or LEKOLBFH_02515 or LEKOLBFH_04083 or LEKOLBFH_04343 (can also be spontaneous)

153. H2s transport via diffusion (extracellular to periplasm)
   Hydrogen sulfide [extracellular space] ⇌ Hydrogen sulfide [periplasm]
   Genes: LEKOLBFH_00526 or LEKOLBFH_01278 or LEKOLBFH_01927 or LEKOLBFH_02224 or LEKOLBFH_02320 or LEKOLBFH_02515

154. Hydrogen transport via diffusion (extracellular to periplasm)
   Hydrogen [extracellular space] ⇌ Hydrogen [periplasm]
   Genes: LEKOLBFH_00526 or LEKOLBFH_01278 or LEKOLBFH_01552 or LEKOLBFH_01927 or LEKOLBFH_02224 or LEKOLBFH_02320 or LEKOLBFH_02515 or LEKOLBFH_04343

155. 3-hydroxycinnamic acid transport via diffusion (extracellular to periplasm)
   3-hydroxycinnamic acid [extracellular space] ⇌ 3-hydroxycinnamic acid [periplasm]
   Genes: LEKOLBFH_00526 or LEKOLBFH_01278 or LEKOLBFH_01927 or LEKOLBFH_02224 or LEKOLBFH_02320 or LEKOLBFH_02515

156. Mercury (Hg+2) transport via diffusion (extracellular to periplasm)
   Mercury charged 2 [extracellular space] ⇌ Mercury charged 2 [periplasm]
   Genes: LEKOLBFH_00526 or LEKOLBFH_01278 or LEKOLBFH_01927 or LEKOLBFH_02224 or LEKOLBFH_02320 or LEKOLBFH_02515

157. L-histidine transport via diffusion (extracellular to periplasm)
   L-Histidine [extracellular space] ⇌ L-Histidine [periplasm]
   Genes: LEKOLBFH_00526 or LEKOLBFH_01278 or LEKOLBFH_01927 or LEKOLBFH_02224 or LEKOLBFH_02320 or LEKOLBFH_02515

158. L-homoserine transport via diffusion (extracellular to periplasm)
   L-Homoserine [extracellular space] ⇌ L-Homoserine [periplasm]
   Genes: LEKOLBFH_00526 or LEKOLBFH_01278 or LEKOLBFH_01927 or LEKOLBFH_02224 or LEKOLBFH_02320 or LEKOLBFH_02515

159. 3-(3-hydroxyphenyl)propionate transport via diffusion (extracellular to periplasm)
   3-(3-hydroxy-phenyl)propionate [extracellular space] ⇌ 3-(3-hydroxy-phenyl)propionate [periplasm]
   Genes: LEKOLBFH_00526 or LEKOLBFH_01278 or LEKOLBFH_01927 or LEKOLBFH_02224 or LEKOLBFH_02320 or LEKOLBFH_02515

160. Hexanoate transport via diffusion (extracellular to periplasm)
   Hexanoate (n-C6:0) [extracellular space] ⇌ Hexanoate (n-C6:0) [periplasm]
   Genes: LEKOLBFH_00526 or LEKOLBFH_01278 or LEKOLBFH_01927 or LEKOLBFH_02224 or LEKOLBFH_02320 or LEKOLBFH_02515

161. Hypoxanthine transport via diffusion (extracellular to periplasm)
   Hypoxanthine [extracellular space] ⇌ Hypoxanthine [periplasm]
   Genes: LEKOLBFH_00526 or LEKOLBFH_01278 or LEKOLBFH_01552 or LEKOLBFH_01927 or LEKOLBFH_02224 or LEKOLBFH_02320 or LEKOLBFH_02515 or LEKOLBFH_04343

162. Proton transport via diffusion (extracellular to periplasm)
   H+ [extracellular space] ⇌ H+ [periplasm]
   Genes: LEKOLBFH_00526 or LEKOLBFH_01278 or LEKOLBFH_01552 or LEKOLBFH_01927 or LEKOLBFH_02224 or LEKOLBFH_02320 or LEKOLBFH_02515 or LEKOLBFH_04343

163. Citrate transport via diffusion extracellular to periplasm
   Isocitrate [extracellular space] ⇌ Isocitrate [periplasm]
   Genes: LEKOLBFH_01278 or LEKOLBFH_01927 or LEKOLBFH_02224 or LEKOLBFH_02515

164. L-idonate transport via diffusion (extracellular to periplasm)
   L-Idonate [extracellular space] ⇌ L-Idonate [periplasm]
   Genes: LEKOLBFH_00526 or LEKOLBFH_01278 or LEKOLBFH_01927 or LEKOLBFH_02224 or LEKOLBFH_02320 or LEKOLBFH_02515

165. L-isoleucine transport via diffusion (extracellular to periplasm)
   L-Isoleucine [extracellular space] ⇌ L-Isoleucine [periplasm]
   Genes: LEKOLBFH_00526 or LEKOLBFH_01278 or LEKOLBFH_01552 or LEKOLBFH_01927 or LEKOLBFH_02224 or LEKOLBFH_02320 or LEKOLBFH_02515 or LEKOLBFH_04343

166. IMP transport via diffusion (extracellular to periplasm)
   IMP [extracellular space] ⇌ IMP [periplasm]
   Genes: LEKOLBFH_00526 or LEKOLBFH_01278 or LEKOLBFH_01927 or LEKOLBFH_02224 or LEKOLBFH_02320 or LEKOLBFH_02515

167. Indole transport via diffusion (extracellular to periplasm)
   Indole [extracellular space] ⇌ Indole [periplasm]
   Genes: LEKOLBFH_00526 or LEKOLBFH_01278 or LEKOLBFH_01927 or LEKOLBFH_02224 or LEKOLBFH_02320 or LEKOLBFH_02515

168. Inositol transport via diffusion (extracellular to periplasm)
   Myo-Inositol [extracellular space] ⇌ Myo-Inositol [periplasm]
   Genes: LEKOLBFH_00526 or LEKOLBFH_01278 or LEKOLBFH_01927 or LEKOLBFH_02224 or LEKOLBFH_02320 or LEKOLBFH_02515

169. Isethionate transport via diffusion (extracellular to periplasm)
   Isethionic acid [extracellular space] ⇌ Isethionic acid [periplasm]
   Genes: LEKOLBFH_00526 or LEKOLBFH_01278 or LEKOLBFH_01552 or LEKOLBFH_01927 or LEKOLBFH_02224 or LEKOLBFH_02320 or LEKOLBFH_02515 or LEKOLBFH_04343

170. Potassium transport via diffusion (extracellular to periplasm)
   Potassium [extracellular space] ⇌ Potassium [periplasm]
   Genes: LEKOLBFH_00526 or LEKOLBFH_01278 or LEKOLBFH_01552 or LEKOLBFH_01927 or LEKOLBFH_02224 or LEKOLBFH_02320 or LEKOLBFH_02515 or LEKOLBFH_04343

171. L-alanyl-D-glutamate transport via diffusion (extracellular to periplasm)
   L-alanine-D-glutamate [extracellular space] ⇌ L-alanine-D-glutamate [periplasm]
   Genes: LEKOLBFH_00526 or LEKOLBFH_01278 or LEKOLBFH_01927 or LEKOLBFH_02224

172. L-alanyl-L-glutamate transport via diffusion (extracellular to periplasm)
   L-alanine-L-glutamate [extracellular space] ⇌ L-alanine-L-glutamate [periplasm]
   Genes: LEKOLBFH_00526 or LEKOLBFH_01278 or LEKOLBFH_01927 or LEKOLBFH_02224

173. Lactose transport via diffusion (extracellular to periplasm)
   Lactose [extracellular space] ⇌ Lactose [periplasm]
   Genes: LEKOLBFH_00526 or LEKOLBFH_01278 or LEKOLBFH_01927 or LEKOLBFH_02224 or LEKOLBFH_02320 or LEKOLBFH_02515

174. L-leucine transport via diffusion (extracellular to periplasm)
   L-Leucine [extracellular space] ⇌ L-Leucine [periplasm]
   Genes: LEKOLBFH_00526 or LEKOLBFH_01278 or LEKOLBFH_01552 or LEKOLBFH_01927 or LEKOLBFH_02224 or LEKOLBFH_02320 or LEKOLBFH_02515 or LEKOLBFH_04343

175. Lipoate transport via diffusion (extracellular to periplasm)
   Lipoate [extracellular space] ⇌ Lipoate [periplasm]
   Genes: LEKOLBFH_00526 or LEKOLBFH_01278 or LEKOLBFH_01927 or LEKOLBFH_02224

176. L-lysine transport via diffusion (extracellular to periplasm)
   L-Lysine [extracellular space] ⇌ L-Lysine [periplasm]
   Genes: LEKOLBFH_00526 or LEKOLBFH_01278 or LEKOLBFH_01552 or LEKOLBFH_01927 or LEKOLBFH_02224 or LEKOLBFH_02320 or LEKOLBFH_02515 or LEKOLBFH_04343

177. L-Lyxose transport via diffusion (extracellular to periplasm)
   L-Lyxose [extracellular space] ⇌ L-Lyxose [periplasm]
   Genes: LEKOLBFH_00526 or LEKOLBFH_01278 or LEKOLBFH_01927 or LEKOLBFH_02224 or LEKOLBFH_02320 or LEKOLBFH_02515

178. L-lactate transport via diffusion (extracellular to periplasm)
   L-Lactate [extracellular space] ⇌ L-Lactate [periplasm]
   Genes: LEKOLBFH_00526 or LEKOLBFH_01278 or LEKOLBFH_01927 or LEKOLBFH_02224 or LEKOLBFH_02320 or LEKOLBFH_02515

179. D-Malate transport via diffusion (extracellular to periplasm)
   D-Malate [extracellular space] ⇌ D-Malate [periplasm]
   Genes: LEKOLBFH_00526 or LEKOLBFH_01278 or LEKOLBFH_01927 or LEKOLBFH_02224 or LEKOLBFH_02320 or LEKOLBFH_02515

180. Malate transport via diffusion (extracellular to periplasm)
   L-Malate [extracellular space] ⇌ L-Malate [periplasm]
   Genes: LEKOLBFH_00526 or LEKOLBFH_01278 or LEKOLBFH_01927 or LEKOLBFH_02224 or LEKOLBFH_02320 or LEKOLBFH_02515

181. Mannose 6-phosphate transport via diffusion (extracellular to periplasm)
   D-Mannose 6-phosphate [extracellular space] ⇌ D-Mannose 6-phosphate [periplasm]
   Genes: LEKOLBFH_00526 or LEKOLBFH_01278 or LEKOLBFH_01927 or LEKOLBFH_02224 or LEKOLBFH_02320 or LEKOLBFH_02515

182. 2-O-alpha-mannosyl-D-glycerate transport via diffusion (extracellular to periplasm)
   2(alpha-D-Mannosyl)-D-glycerate [extracellular space] ⇌ 2(alpha-D-Mannosyl)-D-glycerate [periplasm]
   Genes: LEKOLBFH_00526 or LEKOLBFH_01278 or LEKOLBFH_01927 or LEKOLBFH_02224 or LEKOLBFH_02320 or LEKOLBFH_02515

183. D-mannose transport via diffusion (extracellular to periplasm)
   D-Mannose [extracellular space] ⇌ D-Mannose [periplasm]
   Genes: LEKOLBFH_00526 or LEKOLBFH_01278 or LEKOLBFH_01927 or LEKOLBFH_02224 or LEKOLBFH_02320 or LEKOLBFH_02515

184. Melibiose transport via diffusion (extracellular to periplasm)
   Melibiose [extracellular space] ⇌ Melibiose [periplasm]
   Genes: LEKOLBFH_00526 or LEKOLBFH_01278 or LEKOLBFH_01927 or LEKOLBFH_02224 or LEKOLBFH_02320 or LEKOLBFH_02515

185. Methanol transport via diffusion (extracellular to periplasm)
   Methanol [extracellular space] ⇌ Methanol [periplasm]
   Genes: LEKOLBFH_00526 or LEKOLBFH_01278 or LEKOLBFH_01552 or LEKOLBFH_01927 or LEKOLBFH_02224 or LEKOLBFH_04343 (can also be spontaneous)

186. D-methionine transport via diffusion (extracellular to periplasm)
   D-Methionine [extracellular space] ⇌ D-Methionine [periplasm]
   Genes: LEKOLBFH_00526 or LEKOLBFH_01278 or LEKOLBFH_01927 or LEKOLBFH_02224 or LEKOLBFH_02320 or LEKOLBFH_02515

187. L-methionine S-oxide diffusion (extracellular)
   L-Methionine Sulfoxide [extracellular space] ⇌ L-Methionine Sulfoxide [periplasm]
   Genes: LEKOLBFH_00526 or LEKOLBFH_01278 or LEKOLBFH_01927 or LEKOLBFH_02224 or LEKOLBFH_02320 or LEKOLBFH_02515

188. L-methionine R-oxide diffusion (extracellular)
   L-methionine-R-sulfoxide [extracellular space] ⇌ L-methionine-R-sulfoxide [periplasm]
   Genes: LEKOLBFH_00526 or LEKOLBFH_01278 or LEKOLBFH_01927 or LEKOLBFH_02224 or LEKOLBFH_02320 or LEKOLBFH_02515

189. L-methionine transport via diffusion (extracellular to periplasm)
   L-Methionine [extracellular space] ⇌ L-Methionine [periplasm]
   Genes: LEKOLBFH_00526 or LEKOLBFH_01278 or LEKOLBFH_01927 or LEKOLBFH_02224 or LEKOLBFH_02320 or LEKOLBFH_02515

190. Magnesium (Mg+2) transport via diffusion (extracellular to periplasm)
   Magnesium [extracellular space] ⇌ Magnesium [periplasm]
   Genes: LEKOLBFH_00526 or LEKOLBFH_01278 or LEKOLBFH_01552 or LEKOLBFH_01927 or LEKOLBFH_02224 or LEKOLBFH_02320 or LEKOLBFH_02515 or LEKOLBFH_04343

191. S-methyl-L-methionine transport via diffusion (extracellular to periplasm)
   S-Methyl-L-methionine [extracellular space] ⇌ S-Methyl-L-methionine [periplasm]
   Genes: LEKOLBFH_00526 or LEKOLBFH_01278 or LEKOLBFH_01927 or LEKOLBFH_02224 or LEKOLBFH_02320 or LEKOLBFH_02515

192. Mannitol transport via diffusion (extracellular to periplasm)
   D-Mannitol [extracellular space] ⇌ D-Mannitol [periplasm]
   Genes: LEKOLBFH_00526 or LEKOLBFH_01278 or LEKOLBFH_01927 or LEKOLBFH_02224 or LEKOLBFH_02320 or LEKOLBFH_02515

193. Manganese (Mn+2) transport via diffusion (extracellular to periplasm)
   Manganese [extracellular space] ⇌ Manganese [periplasm]
   Genes: LEKOLBFH_00526 or LEKOLBFH_01278 or LEKOLBFH_01552 or LEKOLBFH_01927 or LEKOLBFH_02224 or LEKOLBFH_02320 or LEKOLBFH_02515 or LEKOLBFH_04343

194. Molybdate transport via diffusion (extracellular to periplasm)
   Molybdate [extracellular space] ⇌ Molybdate [periplasm]
   Genes: LEKOLBFH_00526 or LEKOLBFH_01278 or LEKOLBFH_01552 or LEKOLBFH_01927 or LEKOLBFH_02224 or LEKOLBFH_02320 or LEKOLBFH_02515 or LEKOLBFH_04343

195. Methanesulfonate transport via diffusion (extracellular to periplasm)
   Methanesulfonate [extracellular space] ⇌ Methanesulfonate [periplasm]
   Genes: LEKOLBFH_00526 or LEKOLBFH_01278 or LEKOLBFH_01552 or LEKOLBFH_01927 or LEKOLBFH_02224 or LEKOLBFH_02320 or LEKOLBFH_02515 or LEKOLBFH_04343

196. Nitrious oxide transport via diffusion (extracellular to periplasm)
   Nitrous oxide [extracellular space] ⇌ Nitrous oxide [periplasm]
   Genes: LEKOLBFH_00526 or LEKOLBFH_01278 or LEKOLBFH_01927 or LEKOLBFH_02224 or LEKOLBFH_02320 or LEKOLBFH_02515

197. Nicotinic acid transport via diffusion (extracellular to periplasm)
   Nicotinate [extracellular space] ⇌ Nicotinate [periplasm]
   Genes: LEKOLBFH_00526 or LEKOLBFH_01278 or LEKOLBFH_01927 or LEKOLBFH_02224 or LEKOLBFH_02320 or LEKOLBFH_02515

198. Sodium transport via diffusion (extracellular to periplasm)
   Sodium [extracellular space] ⇌ Sodium [periplasm]
   Genes: LEKOLBFH_00526 or LEKOLBFH_01278 or LEKOLBFH_01552 or LEKOLBFH_01927 or LEKOLBFH_02224 or LEKOLBFH_02320 or LEKOLBFH_02515 or LEKOLBFH_04343

199. Ammonia transport via diffusion (extracellular to periplasm)
   Ammonium [extracellular space] ⇌ Ammonium [periplasm]
   Genes: LEKOLBFH_00526 or LEKOLBFH_01278 or LEKOLBFH_01552 or LEKOLBFH_01927 or LEKOLBFH_02224 or LEKOLBFH_02320 or LEKOLBFH_02515 or LEKOLBFH_04343 (can also be spontaneous)

200. Nickel transport via diffusion (extracellular to periplasm)
   Nickel [extracellular space] ⇌ Nickel [periplasm]
   Genes: LEKOLBFH_00526 or LEKOLBFH_01278 or LEKOLBFH_01552 or LEKOLBFH_01927 or LEKOLBFH_02224 or LEKOLBFH_02320 or LEKOLBFH_02515 or LEKOLBFH_04343

201. NMN transport via diffusion (extracellular to periplasm)
   NMN [extracellular space] ⇌ NMN [periplasm]
   Genes: LEKOLBFH_00526 or LEKOLBFH_01278 or LEKOLBFH_01927 or LEKOLBFH_02224 or LEKOLBFH_02320 or LEKOLBFH_02515

202. Nitrite transport via diffusion (extracellular to periplasm)
   Nitrite [extracellular space] ⇌ Nitrite [periplasm]
   Genes: LEKOLBFH_00526 or LEKOLBFH_01278 or LEKOLBFH_01552 or LEKOLBFH_01927 or LEKOLBFH_02224 or LEKOLBFH_02320 or LEKOLBFH_02515 or LEKOLBFH_04343

203. Nitrate transport via diffusion (extracellular to periplasm)
   Nitrate [extracellular space] ⇌ Nitrate [periplasm]
   Genes: LEKOLBFH_00526 or LEKOLBFH_01278 or LEKOLBFH_01552 or LEKOLBFH_01927 or LEKOLBFH_02224 or LEKOLBFH_02320 or LEKOLBFH_02515 or LEKOLBFH_04343

204. Nitric oxide transport via diffusion (extracellular to periplasm)
   Nitric oxide [extracellular space] ⇌ Nitric oxide [periplasm]
   Genes: LEKOLBFH_00526 or LEKOLBFH_01278 or LEKOLBFH_01927 or LEKOLBFH_02224 or LEKOLBFH_02320 or LEKOLBFH_02515

205. Superoxide anion transport via diffusion (extracellular to periplasm)
   Superoxide anion [extracellular space] ⇌ Superoxide anion [periplasm]
   Genes: LEKOLBFH_00526 or LEKOLBFH_01278 or LEKOLBFH_01927 or LEKOLBFH_02224 or LEKOLBFH_02320 or LEKOLBFH_02515

206. Oxygen transport via diffusion (extracellular to periplasm)
   O2 [extracellular space] ⇌ O2 [periplasm]
   Genes: LEKOLBFH_00526 or LEKOLBFH_01278 or LEKOLBFH_01927 or LEKOLBFH_02224 or LEKOLBFH_02320 or LEKOLBFH_02515 (can also be spontaneous)

207. Oxaloacetate transport via diffusion extracellular to periplasm, EC 5.3.2.2
   Oxaloacetate [extracellular space] ⇌ Oxaloacetate [periplasm]
   Genes: LEKOLBFH_01278 or LEKOLBFH_01927 or LEKOLBFH_02224 or LEKOLBFH_02515

208. Octanoate transport via diffusion (extracellular to periplasm)
   Octanoate (n-C8:0) [extracellular space] ⇌ Octanoate (n-C8:0) [periplasm]
   Genes: LEKOLBFH_00526 or LEKOLBFH_01278 or LEKOLBFH_01927 or LEKOLBFH_02224 or LEKOLBFH_02320 or LEKOLBFH_02515

209. Ornithine transport via diffusion (extracellular to periplasm)
   Ornithine [extracellular space] ⇌ Ornithine [periplasm]
   Genes: LEKOLBFH_00526 or LEKOLBFH_01278 or LEKOLBFH_01927 or LEKOLBFH_02224 or LEKOLBFH_02320 or LEKOLBFH_02515

210. Orotate transport via diffusion (extracellular to periplasm)
   Orotate [extracellular space] ⇌ Orotate [periplasm]
   Genes: LEKOLBFH_00526 or LEKOLBFH_01278 or LEKOLBFH_01927 or LEKOLBFH_02224 or LEKOLBFH_02320 or LEKOLBFH_02515

211. Phenethylacetaldehyde transport via diffusion (extracellular to periplasm)
   Phenylacetaldehyde [extracellular space] ⇌ Phenylacetaldehyde [periplasm]
   Genes: LEKOLBFH_00526 or LEKOLBFH_01278 or LEKOLBFH_01927 or LEKOLBFH_02224 or LEKOLBFH_02320 or LEKOLBFH_02515

212. Phenethylamine transport via diffusion (extracellular to periplasm)
   Phenethylamine [extracellular space] ⇌ Phenethylamine [periplasm]
   Genes: LEKOLBFH_00526 or LEKOLBFH_01278 or LEKOLBFH_01927 or LEKOLBFH_02224 or LEKOLBFH_02320 or LEKOLBFH_02515

213. Phosphoenolpyruvate transport via diffusion extracellular to periplasm
   Phosphoenolpyruvate [extracellular space] ⇌ Phosphoenolpyruvate [periplasm]
   Genes: LEKOLBFH_01278 or LEKOLBFH_01927 or LEKOLBFH_02224 or LEKOLBFH_02515

214. L-phenylalanine transport via diffusion (extracellular to periplasm)
   L-Phenylalanine [extracellular space] ⇌ L-Phenylalanine [periplasm]
   Genes: LEKOLBFH_00526 or LEKOLBFH_01278 or LEKOLBFH_01927 or LEKOLBFH_02224 or LEKOLBFH_02320 or LEKOLBFH_02515

215. Phosphate transport via diffusion (extracellular to periplasm)
   Phosphate [extracellular space] ⇌ Phosphate [periplasm]
   Genes: LEKOLBFH_00526 or LEKOLBFH_01278 or LEKOLBFH_01552 or LEKOLBFH_01927 or LEKOLBFH_02224 or LEKOLBFH_02320 or LEKOLBFH_02515 or LEKOLBFH_04343

216. Pantothenate transport via diffusion (extracellular to periplasm)
   (R)-Pantothenate [extracellular space] ⇌ (R)-Pantothenate [periplasm]
   Genes: LEKOLBFH_00526 or LEKOLBFH_01278 or LEKOLBFH_01927 or LEKOLBFH_02224 or LEKOLBFH_02320 or LEKOLBFH_02515

217. Propanal transport via diffusion (extracellular to periplasm)
   Propanal [extracellular space] ⇌ Propanal [periplasm]
   Genes: LEKOLBFH_00526 or LEKOLBFH_01278 or LEKOLBFH_01927 or LEKOLBFH_02224 or LEKOLBFH_02320 or LEKOLBFH_02515

218. Propionate transport via diffusion
   Propionate (n-C3:0) [extracellular space] ⇌ Propionate (n-C3:0) [periplasm]
   Genes: LEKOLBFH_00526 or LEKOLBFH_01278 or LEKOLBFH_01552 or LEKOLBFH_01927 or LEKOLBFH_02224 or LEKOLBFH_02320 or LEKOLBFH_02515 or LEKOLBFH_04343

219. 3-phenylpropionate transport via diffusion (extracellular to periplasm)
   Phenylpropanoate [extracellular space] ⇌ Phenylpropanoate [periplasm]
   Genes: LEKOLBFH_00526 or LEKOLBFH_01278 or LEKOLBFH_01927 or LEKOLBFH_02224 or LEKOLBFH_02320 or LEKOLBFH_02515

220. Phosphonate transport via diffusion (extracellular to periplasm)
   Phosphonate [extracellular space] ⇌ Phosphonate [periplasm]
   Genes: LEKOLBFH_00526 or LEKOLBFH_01278 or LEKOLBFH_01927 or LEKOLBFH_02224 or LEKOLBFH_02320 or LEKOLBFH_02515

221. L-Prolinylglycine transport via diffusion (extracellular to periplasm)
   L-Prolinylglycine [extracellular space] ⇌ L-Prolinylglycine [periplasm]
   Genes: LEKOLBFH_00526 or LEKOLBFH_01278 or LEKOLBFH_01927 or LEKOLBFH_02224 or LEKOLBFH_02320 or LEKOLBFH_02515

222. L-proline transport via diffusion (extracellular to periplasm)
   L-Proline [extracellular space] ⇌ L-Proline [periplasm]
   Genes: LEKOLBFH_00526 or LEKOLBFH_01278 or LEKOLBFH_01927 or LEKOLBFH_02224 or LEKOLBFH_02320 or LEKOLBFH_02515

223. Phospho-L-serine transport via diffusion (extracellular to periplasm)
   O-Phospho-L-serine [extracellular space] ⇌ O-Phospho-L-serine [periplasm]
   Genes: LEKOLBFH_00526 or LEKOLBFH_01278 or LEKOLBFH_01927 or LEKOLBFH_02224 or LEKOLBFH_02320 or LEKOLBFH_02515

224. Pseudouridine transport via diffusion (extracellular to periplasm)
   Pseudouridine [extracellular space] ⇌ Pseudouridine [periplasm]
   Genes: LEKOLBFH_00526 or LEKOLBFH_01278 or LEKOLBFH_01927 or LEKOLBFH_02224

225. Putrescine transport via diffusion (extracellular to periplasm)
   Putrescine [extracellular space] ⇌ Putrescine [periplasm]
   Genes: LEKOLBFH_00526 or LEKOLBFH_01278 or LEKOLBFH_01927 or LEKOLBFH_02224 or LEKOLBFH_02320 or LEKOLBFH_02515

226. Pyridoxamine transport via diffusion (extracellular)
   Pyridoxamine [extracellular space] ⇌ Pyridoxamine [periplasm]
   Genes: LEKOLBFH_00526 or LEKOLBFH_01278 or LEKOLBFH_01927 or LEKOLBFH_02224

227. Pyridoxine transport via diffusion (extracellular)
   Pyridoxine [extracellular space] ⇌ Pyridoxine [periplasm]
   Genes: LEKOLBFH_00526 or LEKOLBFH_01278 or LEKOLBFH_01927 or LEKOLBFH_02224

228. Pyridoxal transport via diffusion (extracellular)
   Pyridoxal [extracellular space] ⇌ Pyridoxal [periplasm]
   Genes: LEKOLBFH_00526 or LEKOLBFH_01278 or LEKOLBFH_01927 or LEKOLBFH_02224

229. Pyruvate transport via diffusion (extracellular to periplasm)
   Pyruvate [extracellular space] ⇌ Pyruvate [periplasm]
   Genes: LEKOLBFH_00526 or LEKOLBFH_01278 or LEKOLBFH_01552 or LEKOLBFH_01927 or LEKOLBFH_02224 or LEKOLBFH_02320 or LEKOLBFH_02515 or LEKOLBFH_04343

230. Quinate transport via diffusion (extracellular to periplasm)
   Quinate [extracellular space] ⇌ Quinate [periplasm]
   Genes: LEKOLBFH_00526 or LEKOLBFH_01278 or LEKOLBFH_01927 or LEKOLBFH_02224

231. Ribose 5-phosphate transport via diffusion (extracellular to periplasm)
   Alpha-D-Ribose 5-phosphate [extracellular space] ⇌ Alpha-D-Ribose 5-phosphate [periplasm]
   Genes: LEKOLBFH_00526 or LEKOLBFH_01278 or LEKOLBFH_01927 or LEKOLBFH_02224 or LEKOLBFH_02320 or LEKOLBFH_02515

232. Raffinose transport transport via diffusion extracellular to periplasm
   Raffinose [extracellular space] ⇌ Raffinose [periplasm]
   Genes: LEKOLBFH_00526 or LEKOLBFH_01278 or LEKOLBFH_01927 or LEKOLBFH_02224

233. Ribose transport via diffusion (extracellular to periplasm)
   D-Ribose [extracellular space] ⇌ D-Ribose [periplasm]
   Genes: LEKOLBFH_00526 or LEKOLBFH_01278 or LEKOLBFH_01927 or LEKOLBFH_02224 or LEKOLBFH_02320 or LEKOLBFH_02515

234. L-rhamnose transport via diffusion (extracellular to periplasm)
   L-Rhamnose [extracellular space] ⇌ L-Rhamnose [periplasm]
   Genes: LEKOLBFH_00526 or LEKOLBFH_01278 or LEKOLBFH_01927 or LEKOLBFH_02224 or LEKOLBFH_02320 or LEKOLBFH_02515

235. D-sorbitol transport via diffusion (extracellular to periplasm)
   D-Sorbitol [extracellular space] ⇌ D-Sorbitol [periplasm]
   Genes: LEKOLBFH_00526 or LEKOLBFH_01278 or LEKOLBFH_01927 or LEKOLBFH_02224 or LEKOLBFH_02320 or LEKOLBFH_02515

236. Selenate transport via diffusion (extracellular to periplasm)
   Selenate [extracellular space] ⇌ Selenate [periplasm]
   Genes: LEKOLBFH_00526 or LEKOLBFH_01278 or LEKOLBFH_01927 or LEKOLBFH_02224

237. L-serine transport via diffusion (extracellular to periplasm)
   L-Serine [extracellular space] ⇌ L-Serine [periplasm]
   Genes: LEKOLBFH_00526 or LEKOLBFH_01278 or LEKOLBFH_01927 or LEKOLBFH_02224 or LEKOLBFH_02320 or LEKOLBFH_02515

238. Shikimate transport via diffusion (extracellular to periplasm)
   Shikimate [extracellular space] ⇌ Shikimate [periplasm]
   Genes: LEKOLBFH_00526 or LEKOLBFH_01278 or LEKOLBFH_01927 or LEKOLBFH_02224 or LEKOLBFH_02320 or LEKOLBFH_02515

239. Selenite transport via diffusion (extracellular to periplasm)
   Selenite [extracellular space] ⇌ Selenite [periplasm]
   Genes: LEKOLBFH_00526 or LEKOLBFH_01278 or LEKOLBFH_01927 or LEKOLBFH_02224

240. Sulfite transport via diffusion (extracellular to periplasm)
   Sulfite [extracellular space] ⇌ Sulfite [periplasm]
   Genes: LEKOLBFH_00526 or LEKOLBFH_01278 or LEKOLBFH_01552 or LEKOLBFH_01927 or LEKOLBFH_02224 or LEKOLBFH_02320 or LEKOLBFH_02515 or LEKOLBFH_04343

241. Sulfate transport via diffusion (extracellular to periplasm)
   Sulfate [extracellular space] ⇌ Sulfate [periplasm]
   Genes: LEKOLBFH_00526 or LEKOLBFH_01278 or LEKOLBFH_01552 or LEKOLBFH_01927 or LEKOLBFH_02224 or LEKOLBFH_02320 or LEKOLBFH_02515 or LEKOLBFH_04343

242. Spermidine transport via diffusion (extracellular to periplasm)
   Spermidine [extracellular space] ⇌ Spermidine [periplasm]
   Genes: LEKOLBFH_00526 or LEKOLBFH_01278 or LEKOLBFH_01927 or LEKOLBFH_02224 or LEKOLBFH_02320 or LEKOLBFH_02515

243. Succinate transport via diffusion (extracellular to periplasm)
   Succinate [extracellular space] ⇌ Succinate [periplasm]
   Genes: LEKOLBFH_00526 or LEKOLBFH_01278 or LEKOLBFH_01927 or LEKOLBFH_02224 or LEKOLBFH_02320 or LEKOLBFH_02515

244. Sucrose transport transport via diffusion (extracellular to periplasm)
   Sucrose [extracellular space] ⇌ Sucrose [periplasm]
   Genes: LEKOLBFH_00526 or LEKOLBFH_01278 or LEKOLBFH_01927 or LEKOLBFH_02224 or LEKOLBFH_02515

245. Sucrose transport via permease
   Sucrose [periplasm] → Sucrose [cytosol]
   Genes: LEKOLBFH_01240

246. Sulfoaceate transport via diffusion (extracellular to periplasm)
   Sulfoacetate [extracellular space] ⇌ Sulfoacetate [periplasm]
   Genes: LEKOLBFH_00526 or LEKOLBFH_01278 or LEKOLBFH_01552 or LEKOLBFH_01927 or LEKOLBFH_02224 or LEKOLBFH_02320 or LEKOLBFH_02515 or LEKOLBFH_04343

247. D Tagatose transport via diffusion extracellular to periplasm
   D-Tagatose [extracellular space] ⇌ D-Tagatose [periplasm]
   Genes: LEKOLBFH_01278 or LEKOLBFH_01927 or LEKOLBFH_02224 or LEKOLBFH_02515

248. D-tartrate transport via diffusion (extracellular to periplasm)
   D-tartrate [extracellular space] ⇌ D-tartrate [periplasm]
   Genes: LEKOLBFH_00526 or LEKOLBFH_01278 or LEKOLBFH_01927 or LEKOLBFH_02224 or LEKOLBFH_02515

249. Tartrate transport via diffusion (extracellular to periplasm)
   L-tartrate [extracellular space] ⇌ L-tartrate [periplasm]
   Genes: LEKOLBFH_00526 or LEKOLBFH_01278 or LEKOLBFH_01927 or LEKOLBFH_02224 or LEKOLBFH_02320 or LEKOLBFH_02515

250. Taurine transport via diffusion (extracellular to periplasm)
   Taurine [extracellular space] ⇌ Taurine [periplasm]
   Genes: LEKOLBFH_00526 or LEKOLBFH_01278 or LEKOLBFH_01552 or LEKOLBFH_01927 or LEKOLBFH_02224 or LEKOLBFH_02320 or LEKOLBFH_02515 or LEKOLBFH_04343

251. Thiocyanate transport via diffusion (extracellular to periplasm)
   Thiocyanate [extracellular space] ⇌ Thiocyanate [periplasm]
   Genes: LEKOLBFH_00526 or LEKOLBFH_01278 or LEKOLBFH_01927 or LEKOLBFH_02224 or LEKOLBFH_02320 or LEKOLBFH_02515

252. Tetrathionate transport via diffusion extracellular to periplasm
   Tetrathionate [extracellular space] ⇌ Tetrathionate [periplasm]
   Genes: LEKOLBFH_01278 or LEKOLBFH_01927 or LEKOLBFH_02224 or LEKOLBFH_02515

253. Thymidine transport via diffusion (extracellular to periplasm)
   Thymidine [extracellular space] ⇌ Thymidine [periplasm]
   Genes: LEKOLBFH_00526 or LEKOLBFH_01278 or LEKOLBFH_01927 or LEKOLBFH_02224 or LEKOLBFH_02320 or LEKOLBFH_02515

254. Thiamine transport via diffusion (extracellular to periplasm)
   Thiamin [extracellular space] ⇌ Thiamin [periplasm]
   Genes: LEKOLBFH_00526 or LEKOLBFH_01278 or LEKOLBFH_01927 or LEKOLBFH_02224 or LEKOLBFH_02320 or LEKOLBFH_02515

255. Phospho-L-threonine transport via diffusion (extracellular to periplasm)
   L-Threonine O-3-phosphate [extracellular space] ⇌ L-Threonine O-3-phosphate [periplasm]
   Genes: LEKOLBFH_00526 or LEKOLBFH_01278 or LEKOLBFH_01927 or LEKOLBFH_02224 or LEKOLBFH_02320 or LEKOLBFH_02515

256. L-threonine transport via diffusion (extracellular to periplasm)
   L-Threonine [extracellular space] ⇌ L-Threonine [periplasm]
   Genes: LEKOLBFH_00526 or LEKOLBFH_01278 or LEKOLBFH_01927 or LEKOLBFH_02224 or LEKOLBFH_02320 or LEKOLBFH_02515

257. Thymine transport via diffusion (extracellular to periplasm)
   Thymine [extracellular space] ⇌ Thymine [periplasm]
   Genes: LEKOLBFH_00526 or LEKOLBFH_01278 or LEKOLBFH_01927 or LEKOLBFH_02224 or LEKOLBFH_02320 or LEKOLBFH_02515

258. Trimethylamine N-oxide transport via diffusion (extracellular to periplasm)
   Trimethylamine N-oxide [extracellular space] ⇌ Trimethylamine N-oxide [periplasm]
   Genes: LEKOLBFH_00526 or LEKOLBFH_01278 or LEKOLBFH_01927 or LEKOLBFH_02224 or LEKOLBFH_02320 or LEKOLBFH_02515

259. Trimethylamine transport via diffusion (extracellular to periplasm)
   Trimethylamine [extracellular space] ⇌ Trimethylamine [periplasm]
   Genes: LEKOLBFH_00526 or LEKOLBFH_01278 or LEKOLBFH_01927 or LEKOLBFH_02224 or LEKOLBFH_02320 or LEKOLBFH_02515

260. Trehalose transport via diffusion (extracellular to periplasm)
   Trehalose [extracellular space] ⇌ Trehalose [periplasm]
   Genes: LEKOLBFH_00526 or LEKOLBFH_01278 or LEKOLBFH_01927 or LEKOLBFH_02224 or LEKOLBFH_02320 or LEKOLBFH_02515

261. L-tryptophan transport via diffusion (extracellular to periplasm)
   L-Tryptophan [extracellular space] ⇌ L-Tryptophan [periplasm]
   Genes: LEKOLBFH_00526 or LEKOLBFH_01278 or LEKOLBFH_01927 or LEKOLBFH_02224 or LEKOLBFH_02320 or LEKOLBFH_02515

262. Thiosulfate transport via diffusion (extracellular to periplasm)
   Thiosulfate [extracellular space] ⇌ Thiosulfate [periplasm]
   Genes: LEKOLBFH_00526 or LEKOLBFH_01278 or LEKOLBFH_01552 or LEKOLBFH_01927 or LEKOLBFH_02224 or LEKOLBFH_02320 or LEKOLBFH_02515 or LEKOLBFH_04343

263. Tetracycline transport via diffusion (extracellular to periplasm)
   Tetracycline [extracellular space] ⇌ Tetracycline [periplasm]
   Genes: LEKOLBFH_00526 or LEKOLBFH_01278 or LEKOLBFH_01927 or LEKOLBFH_02224

264. Tyramine transport via diffusion (extracellular to periplasm)
   Tyramine [extracellular space] ⇌ Tyramine [periplasm]
   Genes: LEKOLBFH_00526 or LEKOLBFH_01278 or LEKOLBFH_01927 or LEKOLBFH_02224 or LEKOLBFH_02320 or LEKOLBFH_02515

265. Phopho-L-tyrosine transport via diffusion (extracellular to periplasm)
   Phosphotyrosine [extracellular space] ⇌ Phosphotyrosine [periplasm]
   Genes: LEKOLBFH_00526 or LEKOLBFH_01278 or LEKOLBFH_01927 or LEKOLBFH_02224 or LEKOLBFH_02320 or LEKOLBFH_02515

266. L-tyrosine transport via diffusion (extracellular to periplasm)
   L-Tyrosine [extracellular space] ⇌ L-Tyrosine [periplasm]
   Genes: LEKOLBFH_00526 or LEKOLBFH_01278 or LEKOLBFH_01927 or LEKOLBFH_02224 or LEKOLBFH_02320 or LEKOLBFH_02515

267. UDP-N-acetyl-D-glucosamine transport via diffusion (extracellular to periplasm)
   UDP-N-acetyl-D-glucosamine [extracellular space] ⇌ UDP-N-acetyl-D-glucosamine [periplasm]
   Genes: LEKOLBFH_00526 or LEKOLBFH_01278 or LEKOLBFH_01927 or LEKOLBFH_02224 or LEKOLBFH_02320 or LEKOLBFH_02515

268. UDP-N-acetyl-D-galactosamine transport via diffusion (extracellular to periplasm)
   UDP-N-acetyl-D-galactosamine [extracellular space] ⇌ UDP-N-acetyl-D-galactosamine [periplasm]
   Genes: LEKOLBFH_00526 or LEKOLBFH_01278 or LEKOLBFH_01927 or LEKOLBFH_02224 or LEKOLBFH_02320 or LEKOLBFH_02515

269. UDPgalactose transport via diffusion (extracellular to periplasm)
   UDPgalactose [extracellular space] ⇌ UDPgalactose [periplasm]
   Genes: LEKOLBFH_00526 or LEKOLBFH_01278 or LEKOLBFH_01927 or LEKOLBFH_02224 or LEKOLBFH_02320 or LEKOLBFH_02515

270. UDP-D-glucuronate transport via diffusion (extracellular to periplasm)
   UDP-D-glucuronate [extracellular space] ⇌ UDP-D-glucuronate [periplasm]
   Genes: LEKOLBFH_00526 or LEKOLBFH_01278 or LEKOLBFH_01927 or LEKOLBFH_02224 or LEKOLBFH_02320 or LEKOLBFH_02515

271. UDPglucose transport via diffusion (extracellular to periplasm)
   UDPglucose [extracellular space] ⇌ UDPglucose [periplasm]
   Genes: LEKOLBFH_00526 or LEKOLBFH_01278 or LEKOLBFH_01927 or LEKOLBFH_02224 or LEKOLBFH_02320 or LEKOLBFH_02515

272. UMP transport via diffusion (extracellular to periplasm)
   UMP [extracellular space] ⇌ UMP [periplasm]
   Genes: LEKOLBFH_00526 or LEKOLBFH_01278 or LEKOLBFH_01927 or LEKOLBFH_02224 or LEKOLBFH_02320 or LEKOLBFH_02515

273. Uric acid transport
   Urate [extracellular space] ⇌ Urate [periplasm]
   Genes: LEKOLBFH_00526 or LEKOLBFH_01278 or LEKOLBFH_01927 or LEKOLBFH_02224

274. Uracil transport via diffusion (extracellular to periplasm)
   Uracil [extracellular space] ⇌ Uracil [periplasm]
   Genes: LEKOLBFH_00526 or LEKOLBFH_01278 or LEKOLBFH_01927 or LEKOLBFH_02224 or LEKOLBFH_02320 or LEKOLBFH_02515

275. Urea transport via diffusion (extracellular to periplasm)
   Urea [extracellular space] ⇌ Urea [periplasm]
   Genes: LEKOLBFH_00526 or LEKOLBFH_01278 or LEKOLBFH_01927 or LEKOLBFH_02224 or LEKOLBFH_02320 or LEKOLBFH_02515

276. L-valine transport via diffusion (extracellular to periplasm)
   L-Valine [extracellular space] ⇌ L-Valine [periplasm]
   Genes: LEKOLBFH_00526 or LEKOLBFH_01278 or LEKOLBFH_01552 or LEKOLBFH_01927 or LEKOLBFH_02224 or LEKOLBFH_02320 or LEKOLBFH_02515 or LEKOLBFH_04343

277. Xanthine transport via diffusion (extracellular to periplasm)
   Xanthine [extracellular space] ⇌ Xanthine [periplasm]
   Genes: LEKOLBFH_00526 or LEKOLBFH_01278 or LEKOLBFH_01927 or LEKOLBFH_02224 or LEKOLBFH_02320 or LEKOLBFH_02515

278. XMP transport via diffusion (extracellular to periplasm)
   Xanthosine 5'-phosphate [extracellular space] ⇌ Xanthosine 5'-phosphate [periplasm]
   Genes: LEKOLBFH_00526 or LEKOLBFH_01278 or LEKOLBFH_01927 or LEKOLBFH_02224 or LEKOLBFH_02320 or LEKOLBFH_02515

279. Xanthosine transport via diffusion (extracellular to periplasm)
   Xanthosine [extracellular space] ⇌ Xanthosine [periplasm]
   Genes: LEKOLBFH_00526 or LEKOLBFH_01278 or LEKOLBFH_01927 or LEKOLBFH_02224 or LEKOLBFH_02320 or LEKOLBFH_02515

280. L-xylulose transport via diffusion (extracellular to periplasm)
   L-Xylulose [extracellular space] ⇌ L-Xylulose [periplasm]
   Genes: LEKOLBFH_00526 or LEKOLBFH_01278 or LEKOLBFH_01927 or LEKOLBFH_02224 or LEKOLBFH_02320 or LEKOLBFH_02515

281. D-xylose transport via diffusion (extracellular to periplasm)
   D-Xylose [extracellular space] ⇌ D-Xylose [periplasm]
   Genes: LEKOLBFH_00526 or LEKOLBFH_01278 or LEKOLBFH_01927 or LEKOLBFH_02224 or LEKOLBFH_02320 or LEKOLBFH_02515

282. Zinc (Zn+2) transport via diffusion (extracellular to periplasm)
   Zinc [extracellular space] ⇌ Zinc [periplasm]
   Genes: LEKOLBFH_00526 or LEKOLBFH_01278 or LEKOLBFH_01552 or LEKOLBFH_01927 or LEKOLBFH_02224 or LEKOLBFH_02320 or LEKOLBFH_02515 or LEKOLBFH_04343